Biotin metabolism in Delftia acidovorans SPH 1
Subsystem of AGORA2 Delftia acidovorans SPH 1, a genome-scale metabolic model of Delftia acidovorans SPH 1, version 2.01. It holds 9 reactions and 11 genes.

- L-alanine + H+ + Pimeloyl-CoA <-> 8-Amino-7-oxononanoate + CO2 + CoA in the cytosol. 8-amino-7-oxononanoate synthase (EC 2.3.1.47), no gene assigned. MetaNetX MNXR733.
- 8-Amino-7-oxononanoate + S-Adenosyl-L-methionine <-> S-Adenosyl-4-methylthio-2-oxobutanoate + 7,8-Diaminononanoate in the cytosol. adenosylmethionine-8-amino-7-oxononanoate transaminase (EC 2.6.1.62), encoded by 398578.5.1853.peg. MetaNetX MNXR700.
- ATP + CO2 + 7,8-Diaminononanoate -> ADP + Dethiobiotin + 3 H+ + phosphate in the cytosol. dethiobiotin synthase (EC 6.3.3.3), encoded by 398578.5.1852.peg. MetaNetX MNXR1455.
- S-Adenosyl-L-methionine + Dethiobiotin + Sulfur -> Biotin + 5-Deoxyadenosine + H+ + L-methionine in the cytosol. Biotin synthase (EC 2.8.1.6), encoded by 398578.5.3808.peg. MetaNetX MNXR81823.
- L-alanine + H+ + Pimeloyl-ACP <-> 8-Amino-7-oxononanoate + acyl carrier protein + CO2 in the cytosol. 8-amino-7-oxononanoate synthase (pimeloyl-ACP) (EC 2.3.1.47), encoded by 398578.3.peg.1825.
- Biotinyl-5-AMP + Diphosphate -> ATP + Biotin + H+ in the cytosol. biotin-[acetyl-CoA-carboxylase] ligase, irreversible (EC 6.2.1.11, 6.3.4.9, 6.3.4.10, 6.3.4.11, 6.3.4.15), encoded by g.1274.peg.5658 or g.1274.peg.934. MetaNetX MNXR934.
- Holocarboxylase (biotin covalent bound to Lys residue of apoC) + ATP + Bicarbonate -> ADP + Carboxybiotin-carboxyl-carrier protein + H+ + phosphate in the cytosol. biotin-carboxyl-carrier-protein:carbon-dioxide ligase (ADP-forming), encoded by (g.1274.peg.236 or g.1274.peg.546) and unknown genes and (g.1274.peg.642 or g.1274.peg.546).
- Biocytin + H2O -> Biotin + L-lysine in the cytosol. Biotinidase (Biotin) (EC 3.5.1.12), encoded by g.1274.peg.1236. MetaNetX MNXR96331.
- S-Adenosyl-L-methionine + Malonyl-CoA -> S-Adenosyl-L-homocysteine + Malonyl-CoA methyl ester in the cytosol. Malonyl-CoA methyltransferase BioC (EC 2.1.1.197), encoded by 398578.5.1710_2.peg.